Cardiolipin Biosynthesis CL(18:1(9Z)/22:5(4Z,7Z,10Z,13Z,16Z)/22:5(7Z,10Z,13Z,16Z,19Z)/16:0) (SMP0029185, PW030062)

Organism: Homo sapiens
Category: Metabolic

Description
Cardiolipin (CL) is an important component of the inner mitochondrial membrane where it constitutes about 20% of the total lipid composition. It is essential for the optimal function of numerous enzymes that are involved in mitochondrial energy metabolism. (Wikipedia) Cardiolipin biosynthesis occurs mainly in the mitochondria, but there also exists an alternative synthesis route for CDP-diacylglycerol that takes place in the endoplasmic reticulum. This second route may supplement this pathway. All membrane-localized enzymes are coloured dark green in the image. First, dihydroxyacetone phosphate (or glycerone phosphate) from glycolysis is used by the cytosolic enzyme glycerol-3-phosphate dehydrogenase [NAD(+)] to synthesize sn-glycerol 3-phosphate. Second, the mitochondrial outer membrane enzyme glycerol-3-phosphate acyltransferase esterifies an acyl-group to the sn-1 position of sn-glycerol 3-phosphate to form 1-acyl-sn-glycerol 3-phosphate (lysophosphatidic acid or LPA). Third, the enzyme 1-acyl-sn-glycerol-3-phosphate acyltransferase converts LPA into phosphatidic acid (PA or 1,2-diacyl-sn-glycerol 3-phosphate) by esterifying an acyl-group to the sn-2 position of the glycerol backbone. PA is then transferred to the inner mitochondrial membrane to continue cardiolipin synthesis. Fourth, magnesium-dependent phosphatidate cytidylyltransferase catalyzes the conversion of PA into CDP-diacylglycerol. Fifth, CDP-diacylglycerol--glycerol-3-phosphate 3-phosphatidyltransferase synthesizes phosphatidylglycerophosphate (PGP). Sixth, phosphatidylglycerophosphatase and protein-tyrosine phosphatase dephosphorylates PGP to form phosphatidylglycerol (PG). Last, cardiolipin synthase catalyzes the synthesis of cardiolipin by transferring a phosphatidyl group from a second CDP-diacylglycerol to PG. It requires a divalent metal cation cofactor.

Proteins
Phosphatidate cytidylyltransferase 2 (CDS2, O95674); Cardiolipin synthase (CRLS1, Q9UJA2); CDP-diacylglycerol--glycerol-3-phosphate 3-phosphatidyltransferase, mitochondrial (PGS1, Q32NB8); Glycerol-3-phosphate acyltransferase 1, mitochondrial (GPAM, Q9HCL2); Glycerol-3-phosphate dehydrogenase [NAD(+)], cytoplasmic (GPD1, P21695); Phosphatidylglycerophosphatase and protein-tyrosine phosphatase 1 (PTPMT1, Q8WUK0); 1-acyl-sn-glycerol-3-phosphate acyltransferase epsilon (AGPAT5, Q9NUQ2)

Metabolites
CDP-DG(18:1(9Z)/22:5(4Z,7Z,10Z,13Z,16Z)); CDP-DG(22:5(7Z,10Z,13Z,16Z,19Z)/16:0); CL(18:1(9Z)/22:5(4Z,7Z,10Z,13Z,16Z)/22:5(7Z,10Z,13Z,16Z,19Z)/16:0); Coenzyme A; Cytidine monophosphate; Cytidine triphosphate; Dihydroxyacetone phosphate; Glycerol 3-phosphate; Hydrogen Ion; LPA(18:1(9Z)/0:0); NAD; NADH; Oleoyl-CoA; Osbondoyl-CoA; PA(18:1(9Z)/22:5(4Z,7Z,10Z,13Z,16Z)); PG(18:1(9Z)/22:5(4Z,7Z,10Z,13Z,16Z)); PGP(18:1(9Z)/22:5(4Z,7Z,10Z,13Z,16Z)); Phosphate; Pyrophosphate; Water

Steps
1. NADH + Dihydroxyacetone phosphate + Hydrogen Ion => NAD + Glycerol 3-phosphate; catalyst: Glycerol-3-phosphate dehydrogenase [NAD(+)], cytoplasmic (GPD1)
2. Oleoyl-CoA + Glycerol 3-phosphate => Coenzyme A + LPA(18:1(9Z)/0:0); catalyst: Glycerol-3-phosphate acyltransferase 1, mitochondrial (GPAM)
3. Osbondoyl-CoA + LPA(18:1(9Z)/0:0) => Coenzyme A + PA(18:1(9Z)/22:5(4Z,7Z,10Z,13Z,16Z)); catalyst: 1-acyl-sn-glycerol-3-phosphate acyltransferase epsilon (AGPAT5)
4. Cytidine triphosphate + PA(18:1(9Z)/22:5(4Z,7Z,10Z,13Z,16Z)) => CDP-DG(18:1(9Z)/22:5(4Z,7Z,10Z,13Z,16Z)) + Pyrophosphate; catalyst: Phosphatidate cytidylyltransferase 2 (CDS2); EC 2.7.7.41
5. CDP-DG(18:1(9Z)/22:5(4Z,7Z,10Z,13Z,16Z)) + Glycerol 3-phosphate => Cytidine monophosphate + PGP(18:1(9Z)/22:5(4Z,7Z,10Z,13Z,16Z)); catalyst: CDP-diacylglycerol--glycerol-3-phosphate 3-phosphatidyltransferase, mitochondrial (PGS1); EC 2.7.8.5
6. Water + PGP(18:1(9Z)/22:5(4Z,7Z,10Z,13Z,16Z)) => PG(18:1(9Z)/22:5(4Z,7Z,10Z,13Z,16Z)) + Phosphate; catalyst: Phosphatidylglycerophosphatase and protein-tyrosine phosphatase 1 (PTPMT1)
7. PG(18:1(9Z)/22:5(4Z,7Z,10Z,13Z,16Z)) + CDP-DG(22:5(7Z,10Z,13Z,16Z,19Z)/16:0) => Cytidine monophosphate + CL(18:1(9Z)/22:5(4Z,7Z,10Z,13Z,16Z)/22:5(7Z,10Z,13Z,16Z,19Z)/16:0); catalyst: Cardiolipin synthase (CRLS1)

Linked pathways
Glycolysis via Dihydroxyacetone phosphate

References
PMID 16678169, PMID 21173190, PMID 22409430, PMID 18238778, PMID 16460752, PMID 24549054, PMID 7772607, PMID 14702039, PMID 17974005